A KEGG organism pathway
Organism: Streptococcus equi subsp. equi 4047 (Prokaryotes > Bacteria > Bacilli > Streptococcus)
Genes are placed on KEGG's reference pathway by orthology. The organism may not use every step.

[Reaction sequence 1]
1. Acetyl-[acyl-carrier protein] + Malonyl-[acyl-carrier protein] => Acetoacetyl-[acp]. Acetyl-[acyl-carrier protein] + Malonyl-[acyl-carrier protein] <=> Acetoacetyl-[acp] + CO2 + Acyl-carrier protein (R04355, EC 2.3.1.179). Catalysed by 3-oxoacyl-[acyl-carrier-protein] synthase II: SEQ_0483.
2. Acetoacetyl-[acp] <=> (3R)-3-Hydroxybutanoyl-[acyl-carrier protein]. (3R)-3-Hydroxybutanoyl-[acyl-carrier protein] + NADP+ <=> Acetoacetyl-[acp] + NADPH + H+ (R04533, EC 1.1.1.100). Catalysed by 3-oxoacyl-[acyl-carrier protein] reductase: SEQ_0482, SEQ_1668.
3. (3R)-3-Hydroxybutanoyl-[acyl-carrier protein] <=> But-2-enoyl-[acyl-carrier protein]. (3R)-3-Hydroxybutanoyl-[acyl-carrier protein] <=> But-2-enoyl-[acyl-carrier protein] + H2O (R04428, EC 4.2.1.59). Catalysed by 3-hydroxyacyl-[acyl-carrier-protein] dehydratase: SEQ_0485.
4. But-2-enoyl-[acyl-carrier protein] <=> Butyryl-[acp]. Butyryl-[acp] + NAD+ <=> But-2-enoyl-[acyl-carrier protein] + NADH + H+ (R04429, EC 1.3.1.9). Catalysed by enoyl-[acyl-carrier protein] reductase II: SEQ_0480.
5. Butyryl-[acp] + Malonyl-[acyl-carrier protein] => 3-Oxohexanoyl-[acp]. Butyryl-[acp] + Malonyl-[acyl-carrier protein] <=> 3-Oxohexanoyl-[acp] + CO2 + Acyl-carrier protein (R04952, EC 2.3.1.179). Catalysed by 3-oxoacyl-[acyl-carrier-protein] synthase II: SEQ_0483.
6. 3-Oxohexanoyl-[acp] <=> (3R)-3-Hydroxyhexanoyl-[acyl-carrier protein]. (3R)-3-Hydroxyhexanoyl-[acyl-carrier protein] + NADP+ <=> 3-Oxohexanoyl-[acp] + NADPH + H+ (R04953, EC 1.1.1.100). Catalysed by 3-oxoacyl-[acyl-carrier protein] reductase: SEQ_0482, SEQ_1668.
7. (3R)-3-Hydroxyhexanoyl-[acyl-carrier protein] <=> trans-Hex-2-enoyl-[acp]. (3R)-3-Hydroxyhexanoyl-[acyl-carrier protein] <=> trans-Hex-2-enoyl-[acp] + H2O (R04954, EC 4.2.1.59). Catalysed by 3-hydroxyacyl-[acyl-carrier-protein] dehydratase: SEQ_0485.
8. trans-Hex-2-enoyl-[acp] <=> Hexanoyl-[acp]. Hexanoyl-[acp] + NAD+ <=> trans-Hex-2-enoyl-[acp] + NADH + H+ (R04955, EC 1.3.1.9). Catalysed by enoyl-[acyl-carrier protein] reductase II: SEQ_0480.
9. Hexanoyl-[acp] + Malonyl-[acyl-carrier protein] => 3-Oxooctanoyl-[acp]. Hexanoyl-[acp] + Malonyl-[acyl-carrier protein] <=> 3-Oxooctanoyl-[acp] + CO2 + Acyl-carrier protein (R04957, EC 2.3.1.179). Catalysed by 3-oxoacyl-[acyl-carrier-protein] synthase II: SEQ_0483.
10. 3-Oxooctanoyl-[acp] <=> (3R)-3-Hydroxyoctanoyl-[acyl-carrier protein]. (3R)-3-Hydroxyoctanoyl-[acyl-carrier protein] + NADP+ <=> 3-Oxooctanoyl-[acp] + NADPH + H+ (R04536, EC 1.1.1.100). Catalysed by 3-oxoacyl-[acyl-carrier protein] reductase: SEQ_0482, SEQ_1668.
11. (3R)-3-Hydroxyoctanoyl-[acyl-carrier protein] <=> trans-Oct-2-enoyl-[acp]. (3R)-3-Hydroxyoctanoyl-[acyl-carrier protein] <=> trans-Oct-2-enoyl-[acp] + H2O (R04537, EC 4.2.1.59). Catalysed by 3-hydroxyacyl-[acyl-carrier-protein] dehydratase: SEQ_0485.
12. trans-Oct-2-enoyl-[acp] <=> Octanoyl-[acp]. Octanoyl-[acp] + NAD+ <=> trans-Oct-2-enoyl-[acp] + NADH + H+ (R04958, EC 1.3.1.9). Catalysed by enoyl-[acyl-carrier protein] reductase II: SEQ_0480.
13. Octanoyl-[acp] + Malonyl-[acyl-carrier protein] => 3-Oxodecanoyl-[acp]. Octanoyl-[acp] + Malonyl-[acyl-carrier protein] <=> 3-Oxodecanoyl-[acp] + CO2 + Acyl-carrier protein (R04960, EC 2.3.1.179). Catalysed by 3-oxoacyl-[acyl-carrier-protein] synthase II: SEQ_0483.
14. 3-Oxodecanoyl-[acp] <=> (3R)-3-Hydroxydecanoyl-[acyl-carrier protein]. (3R)-3-Hydroxydecanoyl-[acyl-carrier protein] + NADP+ <=> 3-Oxodecanoyl-[acp] + NADPH (R04534, EC 1.1.1.100). Catalysed by 3-oxoacyl-[acyl-carrier protein] reductase: SEQ_0482, SEQ_1668.
15. (3R)-3-Hydroxydecanoyl-[acyl-carrier protein] <=> trans-Dec-2-enoyl-[acp]. (3R)-3-Hydroxydecanoyl-[acyl-carrier protein] <=> trans-Dec-2-enoyl-[acp] + H2O (R04535, EC 4.2.1.59). Catalysed by 3-hydroxyacyl-[acyl-carrier-protein] dehydratase: SEQ_0485.
16. trans-Dec-2-enoyl-[acp] <=> Decanoyl-[acp]. Decanoyl-[acp] + NAD+ <=> trans-Dec-2-enoyl-[acp] + NADH + H+ (R04961, EC 1.3.1.9). Catalysed by enoyl-[acyl-carrier protein] reductase II: SEQ_0480.
17. Decanoyl-[acp] + Malonyl-[acyl-carrier protein] => 3-Oxododecanoyl-[acp]. Decanoyl-[acp] + Malonyl-[acyl-carrier protein] <=> 3-Oxododecanoyl-[acp] + CO2 + Acyl-carrier protein (R04963, EC 2.3.1.179). Catalysed by 3-oxoacyl-[acyl-carrier-protein] synthase II: SEQ_0483.
18. 3-Oxododecanoyl-[acp] <=> (3R)-3-Hydroxydodecanoyl-[acyl-carrier protein]. (3R)-3-Hydroxydodecanoyl-[acyl-carrier protein] + NADP+ <=> 3-Oxododecanoyl-[acp] + NADPH + H+ (R04964, EC 1.1.1.100). Catalysed by 3-oxoacyl-[acyl-carrier protein] reductase: SEQ_0482, SEQ_1668.
19. (3R)-3-Hydroxydodecanoyl-[acyl-carrier protein] <=> trans-Dodec-2-enoyl-[acp]. (3R)-3-Hydroxydodecanoyl-[acyl-carrier protein] <=> trans-Dodec-2-enoyl-[acp] + H2O (R04965, EC 4.2.1.59). Catalysed by 3-hydroxyacyl-[acyl-carrier-protein] dehydratase: SEQ_0485.
20. trans-Dodec-2-enoyl-[acp] <=> Dodecanoyl-[acyl-carrier protein]. Dodecanoyl-[acyl-carrier protein] + NAD+ <=> trans-Dodec-2-enoyl-[acp] + NADH + H+ (R04724, EC 1.3.1.9). Catalysed by enoyl-[acyl-carrier protein] reductase II: SEQ_0480.
21. Dodecanoyl-[acyl-carrier protein] + Malonyl-[acyl-carrier protein] => 3-Oxotetradecanoyl-[acp]. Dodecanoyl-[acyl-carrier protein] + Malonyl-[acyl-carrier protein] <=> 3-Oxotetradecanoyl-[acp] + CO2 + Acyl-carrier protein (R04726, EC 2.3.1.179). Catalysed by 3-oxoacyl-[acyl-carrier-protein] synthase II: SEQ_0483.
22. 3-Oxotetradecanoyl-[acp] <=> (3R)-3-Hydroxytetradecanoyl-[acyl-carrier protein]. (3R)-3-Hydroxytetradecanoyl-[acyl-carrier protein] + NADP+ <=> 3-Oxotetradecanoyl-[acp] + NADPH + H+ (R04566, EC 1.1.1.100). Catalysed by 3-oxoacyl-[acyl-carrier protein] reductase: SEQ_0482, SEQ_1668.
23. (3R)-3-Hydroxytetradecanoyl-[acyl-carrier protein] <=> trans-Tetradec-2-enoyl-[acp]. (3R)-3-Hydroxytetradecanoyl-[acyl-carrier protein] <=> trans-Tetradec-2-enoyl-[acp] + H2O (R04568, EC 4.2.1.59). Catalysed by 3-hydroxyacyl-[acyl-carrier-protein] dehydratase: SEQ_0485.
24. trans-Tetradec-2-enoyl-[acp] <=> Tetradecanoyl-[acp]. Tetradecanoyl-[acp] + NAD+ <=> trans-Tetradec-2-enoyl-[acp] + NADH + H+ (R04966, EC 1.3.1.9). Catalysed by enoyl-[acyl-carrier protein] reductase II: SEQ_0480.
25. Tetradecanoyl-[acp] + Malonyl-[acyl-carrier protein] => 3-Oxohexadecanoyl-[acp]. Tetradecanoyl-[acp] + Malonyl-[acyl-carrier protein] <=> 3-Oxohexadecanoyl-[acp] + CO2 + Acyl-carrier protein (R04968, EC 2.3.1.179). Catalysed by 3-oxoacyl-[acyl-carrier-protein] synthase II: SEQ_0483.
26. 3-Oxohexadecanoyl-[acp] <=> (3R)-3-Hydroxypalmitoyl-[acyl-carrier protein]. (3R)-3-Hydroxypalmitoyl-[acyl-carrier protein] + NADP+ <=> 3-Oxohexadecanoyl-[acp] + NADPH + H+ (R04543, EC 1.1.1.100). Catalysed by 3-oxoacyl-[acyl-carrier protein] reductase: SEQ_0482, SEQ_1668.
27. (3R)-3-Hydroxypalmitoyl-[acyl-carrier protein] <=> trans-Hexadec-2-enoyl-[acp]. (3R)-3-Hydroxypalmitoyl-[acyl-carrier protein] <=> trans-Hexadec-2-enoyl-[acp] + H2O (R04544, EC 4.2.1.59). Catalysed by 3-hydroxyacyl-[acyl-carrier-protein] dehydratase: SEQ_0485.
28. trans-Hexadec-2-enoyl-[acp] <=> Hexadecanoyl-[acp]. Hexadecanoyl-[acp] + NAD+ <=> trans-Hexadec-2-enoyl-[acp] + NADH + H+ (R04969, EC 1.3.1.9). Catalysed by enoyl-[acyl-carrier protein] reductase II: SEQ_0480.

[Reaction sequence 2 (genes listed for only part of it)]
1. Acetyl-CoA <=> Malonyl-CoA. ATP + Acetyl-CoA + HCO3- <=> ADP + Orthophosphate + Malonyl-CoA (R00742, EC 6.4.1.2). Catalysed by acetyl-CoA carboxylase, biotin carboxylase subunit: SEQ_0486; acetyl-CoA carboxylase carboxyl transferase subunit alpha: SEQ_0488; acetyl-CoA carboxylase carboxyl transferase subunit beta: SEQ_0487; acetyl-CoA carboxylase biotin carboxyl carrier protein: SEQ_0484.
2. Malonyl-CoA => Malonyl-[acyl-carrier protein]. Malonyl-CoA + Acyl-carrier protein <=> CoA + Malonyl-[acyl-carrier protein] (R01626, EC 2.3.1.39). Catalysed by [acyl-carrier-protein] S-malonyltransferase: SEQ_0481.
3. From the substrate of step 1: Acetyl-CoA => Acetyl-[acyl-carrier protein]. Reaction R01624. No gene is listed for this step.
4. Acetyl-[acyl-carrier protein] + Malonyl-[acyl-carrier protein] => Acetoacetyl-[acp]. Reaction R04355 (SEQ_0483), as in step 1 of reaction sequence 1.
Alternative to steps 3-4: Acetyl-CoA + Malonyl-[acyl-carrier protein] => Acetoacetyl-[acp]. Acetyl-CoA + Malonyl-[acyl-carrier protein] <=> Acetoacetyl-[acp] + CoA + CO2 (R10707, EC 2.3.1.180). Catalysed by 3-oxoacyl-[acyl-carrier-protein] synthase III: SEQ_0478.

[Further reactions]
Acyl-[acyl-carrier protein] + Malonyl-[acyl-carrier protein] => 3-Oxoacyl-[acyl-carrier protein]. Acyl-[acyl-carrier protein] + Malonyl-[acyl-carrier protein] <=> 3-Oxoacyl-[acyl-carrier protein] + CO2 + Acyl-carrier protein (R02768, EC 2.3.1.179). Catalysed by 3-oxoacyl-[acyl-carrier-protein] synthase II: SEQ_0483.
3-Oxoacyl-[acyl-carrier protein] <=> (3R)-3-Hydroxyacyl-[acyl-carrier protein]. (3R)-3-Hydroxyacyl-[acyl-carrier protein] + NADP+ <=> 3-Oxoacyl-[acyl-carrier protein] + NADPH + H+ (R02767, EC 1.1.1.100). Catalysed by 3-oxoacyl-[acyl-carrier protein] reductase: SEQ_0482, SEQ_1668.
(3R)-3-Hydroxyacyl-[acyl-carrier protein] <=> trans-2,3-Dehydroacyl-[acyl-carrier protein]. (3R)-3-Hydroxyacyl-[acyl-carrier protein] <=> trans-2,3-Dehydroacyl-[acyl-carrier protein] + H2O (R10208, EC 4.2.1.59). Catalysed by 3-hydroxyacyl-[acyl-carrier-protein] dehydratase: SEQ_0485.
trans-2,3-Dehydroacyl-[acyl-carrier protein] <=> Acyl-[acyl-carrier protein]. Acyl-[acyl-carrier protein] + NAD+ <=> trans-2,3-Dehydroacyl-[acyl-carrier protein] + NADH + H+ (R01403, EC 1.3.1.9). Catalysed by enoyl-[acyl-carrier protein] reductase II: SEQ_0480.
Hexadecanoyl-[acp] + Malonyl-[acyl-carrier protein] => 3-Oxostearoyl-[acp]. Hexadecanoyl-[acp] + Malonyl-[acyl-carrier protein] <=> 3-Oxostearoyl-[acp] + Acyl-carrier protein + CO2 (R07762, EC 2.3.1.179). Catalysed by 3-oxoacyl-[acyl-carrier-protein] synthase II: SEQ_0483.
3-Oxostearoyl-[acp] <=> (3R)-3-Hydroxyoctadecanoyl-[acyl-carrier protein]. 3-Oxostearoyl-[acp] + NADPH + H+ <=> (3R)-3-Hydroxyoctadecanoyl-[acyl-carrier protein] + NADP+ (R07763, EC 1.1.1.100). Catalysed by 3-oxoacyl-[acyl-carrier protein] reductase: SEQ_0482, SEQ_1668.
(3R)-3-Hydroxyoctadecanoyl-[acyl-carrier protein] <=> (2E)-Octadecenoyl-[acp]. (3R)-3-Hydroxyoctadecanoyl-[acyl-carrier protein] <=> (2E)-Octadecenoyl-[acp] + H2O (R07764, EC 2.3.1.-, 4.2.1.-). Catalysed by 3-hydroxyacyl-[acyl-carrier-protein] dehydratase: SEQ_0485.
(2E)-Octadecenoyl-[acp] <=> Octadecanoyl-[acyl-carrier protein]. (2E)-Octadecenoyl-[acp] + NADH + H+ <=> Octadecanoyl-[acyl-carrier protein] + NAD+ (R07765, EC 1.3.1.9). Catalysed by enoyl-[acyl-carrier protein] reductase II: SEQ_0480.
trans-Dec-2-enoyl-[acp] <=> cis-Dec-3-enoyl-[acp] (R07639, EC 5.3.3.14). Catalysed by trans-2-decenoyl-[acyl-carrier protein] isomerase: SEQ_0476.

[Other genes on the map]
SEQ_0024: putative acyl carrier protein [K02078]
SEQ_0479: acyl carrier protein (ACP) [K02078]

Name of this pathway: Fatty acid biosynthesis - Streptococcus equi subsp. equi 4047
KEGG pathway seu00061
Class: Metabolism > Lipid metabolism

[Modules complete in this genome]
Fatty acid biosynthesis, initiation (M00082)
Fatty acid biosynthesis, elongation (M00083)
